A KEGG organism pathway
Organism: Enterococcus faecalis DENG1 (Prokaryotes > Bacteria > Bacilli > Enterococcus)
Genes are placed on KEGG's reference pathway by orthology. The organism may not use every step.

Reactions:
L-Selenocysteine => L-Alanine + Hydrogen selenide. L-Selenocysteine + Reduced acceptor <=> Hydrogen selenide + L-Alanine + Acceptor (R03599, EC 4.4.1.16). Catalysed by cysteine desulfurase / selenocysteine lyase: sufS (DENG_02345).
Hydrogen selenide => Selenophosphoric acid. ATP + Hydrogen selenide + H2O <=> AMP + Selenophosphoric acid + Orthophosphate (R03595, EC 2.7.9.3). Catalysed by selenide, water dikinase: selD (DENG_02504).
L-Seryl-tRNA(Sec) + Selenophosphoric acid => L-Selenocysteinyl-tRNA(Sec). L-Seryl-tRNA(Sec) + Selenophosphoric acid <=> L-Selenocysteinyl-tRNA(Sec) + Orthophosphate (R08219, EC 2.9.1.1). Catalysed by L-seryl-tRNA(Ser) seleniumtransferase: selA (DENG_00882), selA (DENG_02862).
L-Selenocystathionine => Selenohomocysteine. L-Selenocystathionine + H2O <=> Selenohomocysteine + Ammonia + Pyruvate (R04941, EC 4.4.1.13). Catalysed by cysteine-S-conjugate beta-lyase: metC (DENG_00275); cysteine-S-conjugate beta-lyase: patB (DENG_00028), patB (DENG_02795).
L-Selenomethionine => Selenomethionyl-tRNA(Met). ATP + L-Selenomethionine + tRNA(Met) <=> AMP + Diphosphate + Selenomethionyl-tRNA(Met) (R04773, EC 6.1.1.10). Catalysed by methionyl-tRNA synthetase: mars (DENG_00985).
Selenate => Selenite. Selenite + H2O + Ferricytochrome c <=> Selenate + Ferrocytochrome c (R07229, EC 1.97.1.9). Catalysed by putative selenate reductase: ygfK (DENG_02519).
Selenite => Hydrogen selenide. Hydrogen selenide + 3 NADP+ + 3 H2O <=> Selenite + 3 NADPH + 5 H+ (R03596, EC 1.8.1.9). Catalysed by thioredoxin reductase (NADPH): trxB (DENG_01497), trxB (DENG_02681).
Methylselenic acid => Methaneselenol. 2 NADPH + 2 H+ + Methylselenic acid <=> 2 NADP+ + 2 H2O + Methaneselenol (R09372, EC 1.8.1.9). Catalysed by thioredoxin reductase (NADPH): trxB.

This pathway is Selenocompound metabolism - Enterococcus faecalis DENG1.
KEGG pathway efn00450
Class: Metabolism > Metabolism of other amino acids
